One subsystem of AGORA 1.03 Lactobacillus acidophilus NCFM, a genome-scale metabolic model of Lactobacillus acidophilus NCFM: 9 reactions and 10 genes.

reaction | equation | compartment | EC | gene rule | PMID
Alanine Racemase | L-alanine <-> D-alanine | cytosol | 5.1.1.1 | 272621.20.peg.258 | -
D-alanine--D-alanine ligase (EC 6.3.2.4) | 2 D-alanine + ATP -> ADP + D-Alanyl-D-alanine + H+ + phosphate | cytosol | - | 272621.20.peg.134 | -
Argininosuccinate Lyase | N(omega)-(L-Arginino)succinate <-> L-argininium(1+) + Fumarate | cytosol | 4.3.2.1 | 272621.13.peg. | -
argininosuccinate synthase, reversible | L-aspartate(1-) + ATP + L-citrulline <-> AMP + N(omega)-(L-Arginino)succinate + H+ + Diphosphate | cytosol | - | 272621.13.peg. | -
Asparagine Synthase (Glutamine-Hydrolysing) | L-aspartate(1-) + ATP + L-glutamine + H2O -> AMP + L-asparagine + L-glutamate(1-) + H+ + Diphosphate | cytosol | 6.3.5.4 | 272621.20.peg.154 | -
L-Asparagine Amidohydrolase / Cyanoamino Acid Metabolism / Nitrogen Metabolism Ec:3.5.1.1 Ec:3.5.1.38 | L-asparagine + H2O -> L-aspartate(1-) + Ammonium | cytosol | - | 272621.20.peg.1627 | -
asparagine synthetase | L-aspartate(1-) + ATP + Ammonium -> AMP + L-asparagine + H+ + Diphosphate | cytosol | 6.3.1.1, 6.3.5.4 | 272621.20.peg.1826 | -
L-aspartase | L-aspartate(1-) -> Fumarate + Ammonium | cytosol | 4.3.1.1 | 272621.20.peg.1170 or 272621.20.peg.824 | -
Aspartate Transaminase | 2-Oxoglutarate + L-aspartate(1-) <-> L-glutamate(1-) + Oxaloacetate | cytosol | 2.6.1.1 | 272621.20.peg.717 or 272621.20.peg.718 | -

Genes: 272621.20.peg.134, 272621.20.peg.258, 272621.13.peg., 272621.20.peg.154, 272621.20.peg.1826, 272621.20.peg.1170, 272621.20.peg.824, 272621.20.peg.717, 272621.20.peg.718, 272621.20.peg.1627

Subsystem: Alanine and aspartate metabolism